blankName (saracardoso/Metabolic_Models): Androgen metabolism
Organism: Homo sapiens
29 reactions and 23 genes.

- H+ + NADPH + O2 + pregnenolone => 17alpha-hydroxypregnenolone + H2O + NADP+ in the endoplasmic reticulum. MAR01945 (EC 1.14.99.9), encoded by CYP17A1. Closed in the default model.
- 17alpha-hydroxypregnenolone + NADPH + O2 => acetate + dehydroepiandrosterone + H2O + NADP+ in the endoplasmic reticulum. MAR01960 (EC 1.14.99.-), encoded by CYP17A1 or BCO2. PMID 7578007, 10049998, 7578007, 10049998. Closed in the default model.
- dehydroepiandrosterone + NAD+ => 5-androstene-3,17-dione + H+ + NADH in the endoplasmic reticulum. MAR01968 (EC 1.1.1.145), encoded by HSD3B1 or HSD3B2. Closed in the default model.
- 5-androstene-3,17-dione + H+ + NAD+ => 4-androstene-3,17-dione + NADH in the endoplasmic reticulum. MAR01971 (EC 5.3.3.1), encoded by HSD3B1 or HSD3B2. PMID 2243100, 9536209. Closed in the default model.
- 4-androstene-3,17-dione + H+ + NADPH => NADP+ + testosterone in the endoplasmic reticulum. MAR01974 (EC 1.1.1.62, 1.1.1.64), encoded by HSD17B6 or HSD17B2 or HSD17B1 or HSD17B3 or HSD17B7 or HSD17B12 or AKR1C3 or HSD17B11 or HSD17B8. PMID 10049998. Closed in the default model.
- H+ + NADPH + testosterone => 5-alpha-dihydrotestosterone + NADP+ in the endoplasmic reticulum. MAR01977 (EC 1.3.1.22), encoded by SRD5A3 or SRD5A1 or SRD5A2. PMID 2339109, 1944596, 9208814, 17986282, 9536209. Closed in the default model.
- 4-androstene-3,17-dione + H+ + NADPH <=> 5alpha-androstane-3,17-dione + NADP+ in the endoplasmic reticulum. MAR02015 (EC 1.3.1.22), encoded by SRD5A3 or SRD5A1 or SRD5A2.
- 5alpha-androstane-3,17-dione + H+ + NADH => androsterone + NAD+ in the endoplasmic reticulum. MAR02017 (EC 1.1.1.209, 1.1.1.213, 1.1.1.50), encoded by AKR1C2 or AKR1C1 or AKR1C3 or AKR1C4. Closed in the default model.
- 5alpha-androstane-3,17-dione + H+ + NADPH => androsterone + NADP+ in the endoplasmic reticulum. MAR02019 (EC 1.1.1.209, 1.1.1.213, 1.1.1.50), encoded by AKR1C2 or AKR1C1 or AKR1C3 or AKR1C4. Closed in the default model.
- androsterone sulfate + H2O <=> androsterone + H+ + sulfate in the cytosol. MAR02020 (EC 3.1.6.2), encoded by STS. PMID 2969800.
- 5-alpha-dihydrotestosterone + H+ + sulfate => 5alpha-dihydrotestosterone-sulfate + H2O in the cytosol. MAR02025 (EC 3.1.6.2), encoded by STS. PMID 11886493. Closed in the default model.
- H+ + NADPH + O2 + pregnenolone => 17alpha-hydroxypregnenolone + H2O + NADP+ in the cytosol. MAR01944 (EC 1.14.99.9), encoded by CYP17A1. PMID 10406467.
- 17alpha-hydroxypregnenolone + 2 H+ + 2 NADPH + O2 => acetaldehyde + dehydroepiandrosterone + 2 H2O + 2 NADP+ in the cytosol. MAR01958 (EC 4.1.2.30), encoded by CYP17A1. PMID 10406467, 9536209.
- dehydroepiandrosterone + NAD+ => 5-androstene-3,17-dione + H+ + NADH in the cytosol. MAR01967 (EC 1.1.1.145), encoded by HSD3B1 or HSD3B2. Closed in the default model.
- 5-androstene-3,17-dione + H+ + NAD+ => 4-androstene-3,17-dione + NADH in the cytosol. MAR01970 (EC 5.3.3.1), encoded by HSD3B1 or HSD3B2. PMID 2243100, 9536209. Closed in the default model.
- 4-androstene-3,17-dione + H+ + NADPH => NADP+ + testosterone in the cytosol. MAR01973 (EC 1.1.1.62, 1.1.1.64), encoded by HSD17B6 or HSD17B2 or HSD17B1 or HSD17B3 or HSD17B7 or HSD17B12 or AKR1C3 or HSD17B11 or HSD17B8. PMID 2197970, 8547185, 8075637, 9536209, 10049998. Closed in the default model.
- H+ + NADPH + testosterone => 5-alpha-dihydrotestosterone + NADP+ in the cytosol. MAR01976 (EC 1.3.1.22), encoded by SRD5A3 or SRD5A1 or SRD5A2. PMID 2339109, 1944596, 9208814, 17986282, 9536209. Closed in the default model.
- 5-alpha-dihydrotestosterone + H+ + NADPH <=> 5alpha-androstane-3alpha,17beta-diol + NADP+ in the cytosol. MAR01978 (EC 1.1.1.50), encoded by AKR1C4. PMID 11134149, 10487690.
- 4-androstene-3,17-dione + H+ + NADPH <=> 5alpha-androstane-3,17-dione + NADP+ in the cytosol. MAR02014 (EC 1.3.1.3, 1.3.99.6), encoded by AKR1D1.
- 5alpha-androstane-3,17-dione + H+ + NADH => androsterone + NAD+ in the cytosol. MAR02016 (EC 1.1.1.209, 1.1.1.213, 1.1.1.50), encoded by AKR1C2 or AKR1C1 or AKR1C3 or AKR1C4. Closed in the default model.
- 5alpha-androstane-3,17-dione + H+ + NADPH => androsterone + NADP+ in the cytosol. MAR02018 (EC 1.1.1.209, 1.1.1.213, 1.1.1.50), encoded by AKR1C2 or AKR1C1 or AKR1C3 or AKR1C4. Closed in the default model.
- dehydroepiandrosterone + PAPS => dehydroepiandrosterone sulfate + H+ + PAP in the cytosol. MAR01969 (EC 2.8.2.4), encoded by SULT1E1. PMID 7589785, 10049998.
- 17alpha-hydroxypregnenolone + NADPH + O2 => acetate + dehydroepiandrosterone + H2O + NADP+ in the cytosol. MAR01959 (EC 1.14.99.-), encoded by CYP17A1 or BCO2. PMID 7578007, 10049998, 7578007, 10049998. Closed in the default model.
- 17alpha-hydroxypregnenolone + PAPS => 17alpha-hydroxypregnenolone sulfate + H+ + PAP in the cytosol. MAR01962 (EC 2.8.2.2), encoded by SULT2B1. PMID 1606923, 10049998.
- 17alpha-hydroxypregnenolone sulfate + H2O => 17alpha-hydroxypregnenolone + H+ + sulfate in the cytosol. MAR01963 (EC 3.1.6.2), encoded by STS. PMID 1606923, 10049998. Closed in the default model.
- 17alpha-hydroxypregnenolone + NAD+ => H+ + NADH + pregn-5-ene-3,20-dione-17-ol in the cytosol. MAR01982 (EC 1.1.1.145), encoded by HSD3B1 or HSD3B2. PMID 2243100, 2770297, 1944309, 12832414. Closed in the default model.
- pregn-5-ene-3,20-dione-17-ol => 17alpha-hydroxyprogesterone in the cytosol. MAR01983 (EC 5.3.3.1), encoded by HSD3B1 or HSD3B2. PMID 2243100. Closed in the default model.
- PAPS + pregnenolone => H+ + PAP + pregnenolone sulfate in the cytosol. MAR01952 (EC 2.8.2.2), encoded by SULT2B1.
- H2O + pregnenolone sulfate => H+ + pregnenolone + sulfate in the cytosol. MAR01953 (EC 3.1.6.2), encoded by STS. PMID 10049998, 1606923. Closed in the default model.

Genes: CYP17A1, SULT2B1, STS, BCO2, HSD3B1, HSD3B2, SULT1E1, HSD17B6, HSD17B2, HSD17B1, HSD17B3, HSD17B7, HSD17B12, AKR1C3, HSD17B11, HSD17B8, SRD5A3, SRD5A1, SRD5A2, AKR1C4, AKR1D1, AKR1C2, AKR1C1